One subsystem of 1208 (emmaatlls/git_repository_emma), a genome-scale metabolic model of an organism or community that the file does not name: 3 reactions and 2 genes.
The model file names no subsystems; reactions are grouped by the subsystem or pathway that their identifiers have in BiGG, VMH, KEGG or MetaCyc, so a group may be only a fragment of its pathway.

1. FUCpts
   L-fuculose [extracellular space] + Phosphoenolpyruvate [cytosol] -> L-Fuculose 1-phosphate [cytosol] + Pyruvate [cytosol]

2. GLCADpts
   Alpha D-glucose [extracellular space] + Phosphoenolpyruvate [cytosol] -> Alpha-D-glucose 6 phosphate [cytosol] + Pyruvate [cytosol]
   Genes: GJPKOK_00569

3. D-sorbitol transport via PEP:Pyr PTS
   Phosphoenolpyruvate [cytosol] + D-Sorbitol [extracellular space] -> Pyruvate [cytosol] + D-Sorbitol 6-phosphate [cytosol]
   Genes: GJPKOK_03777

Subsystem: PEP-dependent transporter